One subsystem of Path2Models BMID000000142153, a genome-scale metabolic model of Felis catus: 14 reactions and 22 genes.
The model assigns no subsystems; reactions are grouped by the KEGG pathway of their KEGG reaction, so a group may be only a fragment of its pathway. Arrows are two-way because the pipeline did not curate directions.

reaction | equation | compartment | EC | gene rule | PMID
UDPglucose:5-(D-galactosyloxy)-L-lysine-procollagen D-glucosyltransferase | UDP + 1,2-D-Glucosyl-5-D-(galactosyloxy)-L-lysine-procollagen <-> procollagen 5-(D-galactosyloxy)-L-lysine + UDP-D-glucose(2-) | intracellular | 2.4.1.66 | PLOD3 | -
UDPgalactose:procollagen-5-hydroxy-L-lysine D-galactosyltransferase | H(+) + UDP + procollagen 5-(D-galactosyloxy)-L-lysine <-> UDP-alpha-D-galactose + a [procollagen]-5-hydroxy-L-lysine | intracellular | 2.4.1.50 | COLGALT2 or PLOD3 or COLGALT1 | -
MNXR61089_i | UDP + MNXM7897 <-> UDP-alpha-D-galactose + MNXM9275 | intracellular | 2.4.1.- | B4GALT2 or B4GALT3 or B4GALT1 | -
UDP-D-GlcNAc:O-L-fucosylpeptide 3-beta-N-acetyl-D-glucosaminyltransferase | UDP + MNXM9275 <-> UDP-N-acetyl-alpha-D-glucosamine(2-) + MNXM7901 | intracellular | 2.4.1.222 | RFNG or MFNG | -
MNXR61099_i | UDP-D-glucose(2-) + MNXM7901 <-> MNXM13367 + UDP | intracellular | 2.4.1.- | B3GLCT | -
GDP-beta-L-fucose:polypeptide O-alpha-L-fucosyltransferase | GDP-beta-L-fucose(2-) + Protein serine <-> GDP(2-) + MNXM7901 | intracellular | 2.4.1.221 | POFUT2 or POFUT1 | -
MNXR61094_i | UDP-N-acetyl-alpha-D-glucosamine(2-) + Protein serine <-> MNXM13377 + UDP | intracellular | 2.4.1.- | OGT | -
MNXR60457_i | UDP + MNXM9317 <-> UDP-N-acetyl-alpha-D-glucosamine(2-) + MNXM7893 | intracellular | 2.4.1.- | POMGNT1 | -
MNXR48822_i | Dolichyl phosphate D-mannose + Protein serine <-> MNXM7893 + Dolichyl phosphate | intracellular | 2.4.1.109 | POMT1 or POMT2 | -
MNXR60458_i | UDP-N-acetyl-alpha-D-glucosamine(2-) + MNXM9317 <-> MNXM13362 + UDP | intracellular | 2.4.1.- | MGAT5B | -
MNXR61098_i | UDP + MNXM9307 <-> UDP-D-glucose(2-) + Protein serine | intracellular | 2.4.1.- | POGLUT1 | -
CMP-N-acetylneuraminate:beta-D-galactosyl-(1->4)-N-acetyl-D-glucosaminyl-glycoprotein alpha-(2->3)-N-acetylneuraminyltransferase | CMP-N-acetyl-beta-neuraminate + MNXM7897 <-> MNXM13321 + CMP | intracellular | 2.4.99.6 | ST3GAL3 or ST6GAL1 or ST6GAL2 | -
CMP-N-acetylneuraminate:beta-D-galactosyl-(1->4)-N-acetyl-beta-D-glucosamine alpha-(2->6)-N-acetylneuraminyltransferase | CMP-N-acetyl-beta-neuraminate + MNXM7897 <-> MNXM13330 + CMP | intracellular | 2.4.99.1 | ST3GAL3 or ST6GAL1 or ST6GAL2 | -
MNXR61084_i | UDP-alpha-D-xylose + MNXM9307 <-> MNXM13349 + UDP | intracellular | 2.4.2.- | GXYLT2 or GXYLT1 | -

Genes: COLGALT2, PLOD3, COLGALT1, B3GLCT, ST3GAL3, ST6GAL1, ST6GAL2, RFNG, MFNG, B4GALT2, B4GALT3, B4GALT1, POFUT2, POFUT1, POGLUT1, GXYLT2, GXYLT1, OGT, POMT1, POMT2, POMGNT1, MGAT5B

Subsystem: Other types of O-glycan biosynthesis